One subsystem of SGB_021 (petemeng/metagenomics-best-practices), a genome-scale metabolic model of an organism or community that the file does not name: 4 reactions and 1 gene.

1. Tyramine:oxygen oxidoreductase(deaminating)(flavin-containing), EC 1.4.3.4
   H2O + O2 + Tyramine => H2O2 + NH3 + 4-Hydroxyphenylacetaldehyde  (cytosol)
   Genes: SGB_021__k141_45756_6

2. Aminoacetone:oxygen oxidoreductase(deaminating)(flavin-containing), EC 1.4.3.4
   H2O + O2 + Aminoacetone => H2O2 + NH3 + 2-Oxopropanal  (cytosol)
   Genes: SGB_021__k141_45756_6

3. Phenethylamine:oxygen oxidoreductase (deaminating), EC 1.4.3.4
   H2O + O2 + Phenethylamine => H2O2 + NH3 + alpha-Tolualdehyde  (cytosol)
   Genes: SGB_021__k141_45756_6

4. 4-(2-Aminoethyl)-1,2-benzenediol:oxygen oxidoreductase(deaminating)(flavin-containing), EC 1.4.3.4
   H2O + O2 + Dopamine => H2O2 + NH3 + Protocatechuatealdehyde  (cytosol)
   Genes: SGB_021__k141_45756_6

Subsystem: L-threonine degradation III (to methylglyoxal)